Purine and Pyrimidine Biosynthesis in an organism or community that the file does not name
Subsystem of iGC535 (cristalzucsd/Nitrosomonaseuropaea), a genome-scale metabolic model of an organism or community that the file does not name. It holds 23 reactions and 25 genes.
The model file names no subsystems; reactions are grouped by the subsystem or pathway that their identifiers have in BiGG, VMH, KEGG or MetaCyc, so a group may be only a fragment of its pathway.

1. Adenylosuccinate synthase, EC 6.3.4.4
   L-Aspartate + GTP + IMP -> N6-(1,2-Dicarboxyethyl)-AMP + GDP + 2 H+ + Phosphate  (cytosol)
   Genes: ALW85_RS06670

2. Adenylsuccinate lyase, EC 4.3.2.2
   N6-(1,2-Dicarboxyethyl)-AMP -> AMP + Fumarate  (cytosol)
   Genes: ALW85_RS10150

3. Aspartate carbamoyltransferase, EC 2.1.3.2
   L-Aspartate + Carbamoyl phosphate -> N-Carbamoyl-L-aspartate + H+ + Phosphate  (cytosol)
   Genes: ALW85_RS08685

4. Dihydroorotase, EC 3.5.2.3
   (S)-Dihydroorotate + H2O <-> N-Carbamoyl-L-aspartate + H+  (cytosol)
   Genes: ALW85_RS03805 and ALW85_RS08680

5. CTP synthase (glutamine), EC 6.3.4.2
   ATP + L-Glutamine + H2O + UTP -> ADP + CTP + L-Glutamate + 2 H+ + Phosphate  (cytosol)
   Genes: ALW85_RS05440

6. Dihydroorotic acid (menaquinone-8)
   (S)-Dihydroorotate + Menaquinone 8 -> Menaquinol 8 + Orotate  (cytosol)
   Genes: (ALW85_RS03570 and ALW85_RS03575) or (ALW85_RS05280 and ALW85_RS05295 and ALW85_RS05300)

7. Orotate phosphoribosyltransferase, EC 2.4.2.10
   Orotidine 5'-phosphate + Diphosphate <-> Orotate + 5-Phospho-alpha-D-ribose 1-diphosphate  (cytosol)
   Genes: ALW85_RS09025

8. Glutamine phosphoribosyldiphosphate amidotransferase, EC 2.4.2.14
   L-Glutamine + H2O + 5-Phospho-alpha-D-ribose 1-diphosphate -> L-Glutamate + Diphosphate + 5-Phospho-beta-D-ribosylamine  (cytosol)
   Genes: ALW85_RS03650

9. Phosphoribosylglycinamide synthase, EC 6.3.4.13
   ATP + Glycine + 5-Phospho-beta-D-ribosylamine -> ADP + N1-(5-Phospho-D-ribosyl)glycinamide + H+ + Phosphate  (cytosol)
   Genes: ALW85_RS04585

10. Phosphoribosylglycinamide formyltransferase, EC 2.1.2.2
   10-Formyltetrahydrofolate + N1-(5-Phospho-D-ribosyl)glycinamide <-> N2-Formyl-N1-(5-phospho-D-ribosyl)glycinamide + H+ + 5,6,7,8-Tetrahydrofolate  (cytosol)
   Genes: ALW85_RS00485

11. Phosphoribosylformylglycinamidine synthase, EC 6.3.5.3
   ATP + N2-Formyl-N1-(5-phospho-D-ribosyl)glycinamide + L-Glutamine + H2O -> ADP + 2-(Formamido)-N1-(5-phospho-D-ribosyl)acetamidine + L-Glutamate + H+ + Phosphate  (cytosol)
   Genes: ALW85_RS00110

12. Phosphoribosylaminoimidazole synthase, EC 6.3.3.1
   ATP + 2-(Formamido)-N1-(5-phospho-D-ribosyl)acetamidine -> ADP + 5-amino-1-(5-phospho-D-ribosyl)imidazole + 2 H+ + Phosphate  (cytosol)
   Genes: ALW85_RS00490

13. Phosphoribosylaminoimidazolecarboxamide formyltransferase, EC 2.1.2.3
   10-Formyltetrahydrofolate + 5-Amino-1-(5-Phospho-D-ribosyl)imidazole-4-carboxamide <-> 5-Formamido-1-(5-phospho-D-ribosyl)imidazole-4-carboxamide + 5,6,7,8-Tetrahydrofolate  (cytosol)
   Genes: ALW85_RS04580

14. IMP cyclohydrolase, EC 2.1.2.3, 3.5.4.10
   H2O + IMP <-> 5-Formamido-1-(5-phospho-D-ribosyl)imidazole-4-carboxamide  (cytosol)
   Genes: ALW85_RS04580

15. IMP dehydrogenase, EC 1.1.1.205
   H2O + IMP + Nicotinamide adenine dinucleotide -> H+ + Nicotinamide adenine dinucleotide - reduced + Xanthosine 5'-phosphate  (cytosol)
   Genes: ALW85_RS00525

16. GMP synthase, EC 6.3.5.2
   ATP + L-Glutamine + H2O + Xanthosine 5'-phosphate -> AMP + L-Glutamate + GMP + 2 H+ + Diphosphate  (cytosol)
   Genes: ALW85_RS00520

17. Guanylate kinase  GMPdATP, EC 2.7.4.8
   DATP + GMP <-> DADP + GDP  (cytosol)
   Genes: ALW85_RS11780

18. GMP synthase, EC 6.3.5.2
   ATP + Ammonium + Xanthosine 5'-phosphate -> AMP + GMP + 2 H+ + Diphosphate  (cytosol)
   Genes: ALW85_RS00520

19. Orotidine-5'-phosphate decarboxylase, EC 4.1.1.23
   H+ + Orotidine 5'-phosphate -> CO2 + UMP  (cytosol)
   Genes: ALW85_RS10190

20. Phosphoribosylaminoimidazolesuccinocarboxamide synthase, EC 6.3.2.6
   5-amino-1-(5-phospho-D-ribosyl)imidazole-4-carboxylate + L-Aspartate + ATP <-> (S)-2-[5-Amino-1-(5-phospho-D-ribosyl)imidazole-4-carboxamido]succinate + ADP + H+ + Phosphate  (cytosol)
   Genes: ALW85_RS04530

21. Adenylosuccinate lyase, EC 4.3.2.2
   (S)-2-[5-Amino-1-(5-phospho-D-ribosyl)imidazole-4-carboxamido]succinate -> 5-Amino-1-(5-Phospho-D-ribosyl)imidazole-4-carboxamide + Fumarate  (cytosol)
   Genes: ALW85_RS10150

22. Phosphoribosylaminoimidazole carboxylase (mutase rxn), EC 5.4.99.18
   5-amino-1-(5-phospho-D-ribosyl)imidazole-4-carboxylate <-> 5-phosphoribosyl-5-carboxyaminoimidazole  (cytosol)
   Genes: ALW85_RS04540

23. Dihydoorotic acid dehydrogenase (quinone8)
   (S)-Dihydroorotate + Ubiquinone-8 -> Orotate + Ubiquinol-8  (cytosol)
   Genes: ALW85_RS11605

Genes: ALW85_RS10150, ALW85_RS06670, ALW85_RS04580, ALW85_RS08685, ALW85_RS05440, ALW85_RS03570, ALW85_RS03575, ALW85_RS05280, ALW85_RS05295, ALW85_RS05300, ALW85_RS03805, ALW85_RS08680, ALW85_RS00485, ALW85_RS11780, ALW85_RS03650, ALW85_RS00520, ALW85_RS00525, ALW85_RS10190, ALW85_RS09025, ALW85_RS04585, ALW85_RS00490, ALW85_RS04530, ALW85_RS00110, ALW85_RS04540, ALW85_RS11605